Biosynthesis of secondary metabolites - Streptomyces tuirus (part 2 of 3)
KEGG pathway stui01110
Organism: Streptomyces tuirus (Prokaryotes > Bacteria > Actinomycetota > Streptomyces)
Derived from the reference map by orthology, which does not show that the pathway is active here.

[Neocarzinostatin naphthoate moiety biosynthesis, malonyl-CoA => 2-hydroxy-5-methyl-1-naphthoate => 2-hydroxy-7-methoxy-5-methyl-1-naphthoyl-CoA (module M00830, partly present)]
3) 2,7-Dihydroxy-5-methyl-1-naphthoate <=> 2-Hydroxy-7-methoxy-5-methyl-1-naphthoate. S-Adenosyl-L-methionine + 2,7-Dihydroxy-5-methyl-1-naphthoate <=> S-Adenosyl-L-homocysteine + 2-Hydroxy-7-methoxy-5-methyl-1-naphthoate (R10963, EC 2.1.1.303). Catalysed by 2,7-dihydroxy-5-methyl-1-naphthoate 7-O-methyltransferase: GCM10017668_37980.
4) 2-Hydroxy-7-methoxy-5-methyl-1-naphthoate <=> 2-Hydroxy-7-methoxy-5-methyl-1-naphthoyl-CoA. Reaction R10771. No gene is listed for this step.

[Grixazone biosynthesis, aspartate 4-semialdehyde => grixazone B (module M00905, partly present)]
1) L-Aspartate 4-semialdehyde => 2-Amino-4,5-dihydroxy-6-oxo-7-(phosphooxy)heptanoate. 2-Amino-4,5-dihydroxy-6-oxo-7-(phosphooxy)heptanoate <=> Glycerone phosphate + L-Aspartate 4-semialdehyde (R10673, EC 4.1.2.56). Catalysed by 2-amino-4,5-dihydroxy-6-oxo-7-(phosphooxy)heptanoate synthase: GCM10017668_29380.
2) 2-Amino-4,5-dihydroxy-6-oxo-7-(phosphooxy)heptanoate <=> 3-Amino-4-hydroxybenzoate. 2-Amino-4,5-dihydroxy-6-oxo-7-(phosphooxy)heptanoate <=> 3-Amino-4-hydroxybenzoate + Orthophosphate + 2 H2O (R10469, EC 4.1.99.20). Catalysed by 3-amino-4-hydroxybenzoic acid synthase: GCM10017668_29370.
3) 3-Amino-4-hydroxybenzoate <=> Grixazone B. Reaction R10720. No gene is listed for this step.

[Zeaxanthin biosynthesis, lycopene => beta-carotene => zeaxanthin (module M01045, partly present)]
1) Lycopene <=> gamma-Carotene (R05341, EC 5.5.1.19). Catalysed by lycopene beta-cyclase: GCM10017668_46150.
2) gamma-Carotene <=> beta-Carotene (R03824, EC 5.5.1.19). Catalysed by lycopene beta-cyclase: GCM10017668_46150.
3) beta-Carotene <=> beta-Cryptoxanthin. Reaction R07558. No gene is listed for this step.
4) beta-Cryptoxanthin <=> Zeaxanthin. Reaction R07559. No gene is listed for this step.

[Further reactions]
Malonyl-CoA <=> 3,5,7,9,11,13,15-Heptaoxo-hexadecanoyl-[acp]. 8 Malonyl-CoA + Acyl-carrier protein <=> 3,5,7,9,11,13,15-Heptaoxo-hexadecanoyl-[acp] + 8 CO2 + 8 CoA (R09258, EC 2.3.1.-). Catalysed by minimal PKS ketosynthase (KS/KS alpha): fabF (GCM10017668_38110); minimal PKS chain-length factor (CLF/KS beta): GCM10017668_38120; minimal PKS acyl carrier protein: GCM10017668_38130.
3,5,7,9,11,13,15-Heptaoxo-hexadecanoyl-[acp] <=> 7,9,12-Octaketide intermediate 1 (R09259). Catalysed by minimal PKS ketosynthase (KS/KS alpha): fabF; minimal PKS chain-length factor (CLF/KS beta): GCM10017668_38120; minimal PKS acyl carrier protein: GCM10017668_38130.
Malonamoyl-[acyl-carrier protein] + Malonyl-CoA <=> 18-Carbamoyl-3,5,7,9,11,13,15,17-octaoxooctadecanoyl-[acp]. Malonamoyl-[acyl-carrier protein] + 8 Malonyl-CoA <=> 18-Carbamoyl-3,5,7,9,11,13,15,17-octaoxooctadecanoyl-[acp] + 8 CO2 + 8 CoA (R11516, EC 2.3.1.260). Catalysed by minimal PKS ketosynthase (KS/KS alpha): fabF; minimal PKS chain-length factor (CLF/KS beta): GCM10017668_38120; minimal PKS acyl carrier protein: GCM10017668_38130.
Malonyl-CoA <=> 3,5,7,9,11,13,15,17,19-Nonaoxo-eicosanoyl-[acp]. 10 Malonyl-CoA + Acyl-carrier protein <=> 3,5,7,9,11,13,15,17,19-Nonaoxo-eicosanoyl-[acp] + 10 CO2 + 10 CoA (R06643, EC 2.3.1.235, 2.3.1.-). Catalysed by minimal PKS ketosynthase (KS/KS alpha): fabF; minimal PKS chain-length factor (CLF/KS beta): GCM10017668_38120; minimal PKS acyl carrier protein: GCM10017668_38130.
3-Oxo-OPC8-CoA <=> OPC6-CoA. OPC6-CoA + Acetyl-CoA <=> CoA + 3-Oxo-OPC8-CoA (R07891, EC 2.3.1.16). Catalysed by acetyl-CoA acyltransferase: atoB (GCM10017668_16610), fadA5 (GCM10017668_19750), GCM10017668_09040, GCM10017668_55160.
3-Oxo-OPC6-CoA <=> OPC4-CoA. OPC4-CoA + Acetyl-CoA <=> CoA + 3-Oxo-OPC6-CoA (R07895, EC 2.3.1.16). Catalysed by acetyl-CoA acyltransferase: atoB, fadA5, GCM10017668_09040, GCM10017668_55160.
3-Oxo-OPC4-CoA <=> (+)-7-Isojasmonic acid CoA. (+)-7-Isojasmonic acid CoA + Acetyl-CoA <=> CoA + 3-Oxo-OPC4-CoA (R07899, EC 2.3.1.16). Catalysed by acetyl-CoA acyltransferase: atoB, fadA5, GCM10017668_09040, GCM10017668_55160.
Acetyl-CoA <=> Acetoacetyl-CoA. 2 Acetyl-CoA <=> CoA + Acetoacetyl-CoA (R00238, EC 2.3.1.16, 2.3.1.9). Catalysed by acetyl-CoA C-acetyltransferase: atoB, fadA5, GCM10017668_27920, GCM10017668_49110, GCM10017668_60870, atoB (GCM10017668_65600); acetyl-CoA acyltransferase: atoB, fadA5, GCM10017668_09040, GCM10017668_55160.
trans-Anhydromevalonate 5-phosphate <=> Isopentenyl phosphate. trans-Anhydromevalonate 5-phosphate <=> Isopentenyl phosphate + CO2 (R12895, EC 4.1.1.126). Catalysed by flavin prenyltransferase: ubiX (GCM10017668_40640).
Chorismate <=> 2-Amino-2-deoxyisochorismate. 2-Amino-2-deoxyisochorismate + L-Glutamate <=> Chorismate + L-Glutamine (R08956, EC 2.6.1.86). Catalysed by 2-amino-4-deoxychorismate synthase: GCM10017668_17660.
(1R,6R)-6-Hydroxy-2-succinylcyclohexa-2,4-diene-1-carboxylate <=> 2-Succinylbenzoate. 2-Succinylbenzoate + H2O <=> (1R,6R)-6-Hydroxy-2-succinylcyclohexa-2,4-diene-1-carboxylate (R04031, EC 4.2.1.113). Catalysed by o-succinylbenzoate synthase: menC (GCM10017668_01440).
2-Phosphoglycolate <=> Glycolate. 2-Phosphoglycolate + H2O <=> Glycolate + Orthophosphate (R01334, EC 3.1.3.18). Catalysed by phosphoglycolate phosphatase: GCM10017668_30920.
Glycolate + Oxygen <=> Glyoxylate + Hydrogen peroxide (R00475, EC 1.1.3.15). Catalysed by glycolate dehydrogenase FAD-linked subunit: GCM10017668_26150.
Hydrogen peroxide <=> Oxygen. 2 Hydrogen peroxide <=> Oxygen + 2 H2O (R00009, EC 1.11.1.6). Catalysed by catalase: katA (GCM10017668_47320), katA (GCM10017668_67120), GCM10017668_68540.
Glyoxylate + L-Glutamate <=> 2-Oxoglutarate + Glycine. Glycine + 2-Oxoglutarate <=> Glyoxylate + L-Glutamate (R00372, EC 2.6.1.-). Catalysed by 2-aminoadipate transaminase: GCM10017668_39920.
Glycine <=> L-Serine. 5,10-Methylenetetrahydrofolate + Glycine + H2O <=> Tetrahydrofolate + L-Serine (R00945, EC 2.1.2.1). Catalysed by glycine hydroxymethyltransferase: glyA (GCM10017668_43850), glyA (GCM10017668_48800), glyA (GCM10017668_49740), glyA (GCM10017668_68800).
Glycine <=> Ammonia. Glycine + Tetrahydrofolate + NAD+ <=> 5,10-Methylenetetrahydrofolate + Ammonia + CO2 + NADH + H+ (R01221, EC 1.4.1.27). Catalysed by glycine cleavage system P protein (glycine dehydrogenase): gcvP (GCM10017668_09500); dihydrolipoyl dehydrogenase: GCM10017668_18330; glycine cleavage system T protein (aminomethyltransferase): gcvT (GCM10017668_49760); glycine cleavage system H protein: gcvH (GCM10017668_49750).
Demethylmenaquinol <=> Menaquinol. Demethylmenaquinol + S-Adenosyl-L-methionine <=> Menaquinol + S-Adenosyl-L-homocysteine (R09736, EC 2.1.1.163). Catalysed by demethylmenaquinone methyltransferase / 2-methoxy-6-polyprenyl-1,4-benzoquinol methylase: menG (GCM10017668_41330).
4-Hydroxybenzoate + all-trans-Polyprenyl diphosphate <=> 4-Hydroxy-3-polyprenylbenzoate. all-trans-Polyprenyl diphosphate + 4-Hydroxybenzoate <=> 4-Hydroxy-3-polyprenylbenzoate + Diphosphate (R05000, EC 2.5.1.39). Catalysed by 4-hydroxybenzoate polyprenyltransferase: ubiA (GCM10017668_40620).
4-Hydroxy-3-polyprenylbenzoate <=> 2-Polyprenylphenol. 2-Polyprenylphenol + CO2 <=> 4-Hydroxy-3-polyprenylbenzoate (R04985, EC 4.1.1.98). Catalysed by 4-hydroxy-3-polyprenylbenzoate decarboxylase: GCM10017668_40610; flavin prenyltransferase: ubiX.
2-Methoxy-6-all-trans-polyprenyl-1,4-benzoquinol <=> 5-Methoxy-2-methyl-3-(all-trans-polyprenyl)benzene-1,4-diol. S-Adenosyl-L-methionine + 2-Methoxy-6-all-trans-polyprenyl-1,4-benzoquinol <=> S-Adenosyl-L-homocysteine + 5-Methoxy-2-methyl-3-(all-trans-polyprenyl)benzene-1,4-diol (R09737, EC 2.1.1.201). Catalysed by demethylmenaquinone methyltransferase / 2-methoxy-6-polyprenyl-1,4-benzoquinol methylase: menG.
Pretetramid <=> 6-Methylpretetramide. S-Adenosyl-L-methionine + Pretetramid <=> S-Adenosyl-L-homocysteine + 6-Methylpretetramide (R09189, EC 2.1.1.-). Catalysed by C-methyltransferase: GCM10017668_02460.
D-Fructose 6-phosphate <=> D-Mannose 6-phosphate. D-Mannose 6-phosphate <=> D-Fructose 6-phosphate (R00772, EC 5.3.1.8). Catalysed by mannose-6-phosphate isomerase: GCM10017668_27220.
D-Mannose 6-phosphate <=> D-Mannose 1-phosphate (R01818, EC 5.4.2.8). Catalysed by phosphomannomutase: manB (GCM10017668_27250), GCM10017668_44600; mannose-1-phosphate guanylyltransferase / phosphomannomutase: GCM10017668_09610.
D-Mannose 1-phosphate <=> GDP-mannose. GTP + D-Mannose 1-phosphate <=> Diphosphate + GDP-mannose (R00885, EC 2.7.7.13). Catalysed by mannose-1-phosphate guanylyltransferase: GCM10017668_27370; mannose-1-phosphate guanylyltransferase / phosphomannomutase: GCM10017668_09610.
Anthranilate <=> Anthraniloyl-CoA. ATP + Anthranilate + CoA <=> AMP + Diphosphate + Anthraniloyl-CoA (R00982, EC 6.2.1.32). Catalysed by 2-aminobenzoate-CoA ligase: GCM10017668_54560.
Anthraniloyl-CoA <=> 2-Methylquinolin-4-ol. Anthraniloyl-CoA + 2 Malonyl-CoA <=> 2-Methylquinolin-4-ol + 3 CO2 + 3 CoA (R12049, EC 2.3.1.-). Catalysed by acyl carrier protein: acpP (GCM10017668_20330).
Indoleglycerol phosphate <=> Indole. Indoleglycerol phosphate <=> Indole + D-Glyceraldehyde 3-phosphate (R02340, EC 4.2.1.20). Catalysed by tryptophan synthase alpha chain: trpA; tryptophan synthase beta chain: trpB; tryptophan synthase beta chain: GCM10017668_02220.
L-Methionine <=> S-Adenosyl-L-methionine. Orthophosphate + Diphosphate + S-Adenosyl-L-methionine <=> ATP + L-Methionine + H2O (R00177, EC 2.5.1.6). Catalysed by S-adenosylmethionine synthetase: metK (GCM10017668_10440), GCM10017668_53160.
L-4-Hydroxyphenylglycine + L-Arginine + L-Serine <=> Nocardicin G. 5 ATP + 3 L-4-Hydroxyphenylglycine + L-Arginine + L-Serine + H2O <=> 5 AMP + 5 Diphosphate + Nocardicin G + L-4-Hydroxyphenylglycyl-L-arginine (R10880). Catalysed by MbtH protein: GCM10017668_62320.
(S)-DNPA <=> 6-Deoxydihydrokalafungin (R06695). Catalysed by enoyl reductase: GCM10017668_45770.
L-Aspartate <=> (2S)-2-Nitrobutanedioate. L-Aspartate + 3 NADPH + 3 H+ + 3 Oxygen <=> (2S)-2-Nitrobutanedioate + 3 NADP+ + 4 H2O (R12907, EC 1.14.13.248). Catalysed by L-aspartate N-monooxygenase (nitrosuccinate-forming): GCM10017668_19950.
delta-Carotene <=> alpha-Carotene (R06962, EC 5.5.1.19). Catalysed by lycopene beta-cyclase: GCM10017668_46150.
Fe-coproporphyrin III <=> Heme. Fe-coproporphyrin III + 2 Hydrogen peroxide <=> Heme + 2 CO2 + 4 H2O (R11522, EC 1.3.98.5). Catalysed by hydrogen peroxide-dependent heme synthase: GCM10017668_55250.
L-Arogenate <=> L-Phenylalanine. L-Arogenate <=> L-Phenylalanine + H2O + CO2 (R00691, EC 4.2.1.51). Catalysed by prephenate dehydratase: GCM10017668_34300.
O-Acetyl-L-serine + Hydrogen sulfide <=> L-Cysteine. O-Acetyl-L-serine + Hydrogen sulfide <=> L-Cysteine + Acetate (R00897, EC 2.5.1.47). Catalysed by cysteine synthase: GCM10017668_63850.
3-Dehydroshikimate <=> 3,4-Dihydroxybenzoate. 3-Dehydroshikimate <=> 3,4-Dihydroxybenzoate + H2O (R01627, EC 4.2.1.118). Catalysed by 3-dehydroshikimate dehydratase: GCM10017668_59880.
trans,trans-Farnesyl diphosphate <=> di-trans,poly-cis-Undecaprenyl diphosphate. trans,trans-Farnesyl diphosphate + 8 Isopentenyl diphosphate <=> di-trans,poly-cis-Undecaprenyl diphosphate + 8 Diphosphate (R06447, EC 2.5.1.31). Catalysed by undecaprenyl diphosphate synthase: uppS1 (GCM10017668_21680).
trans,trans-Farnesyl diphosphate <=> (1E,4S,5E,7R)-Germacra-1(10),5-dien-11-ol. trans,trans-Farnesyl diphosphate + H2O <=> (1E,4S,5E,7R)-Germacra-1(10),5-dien-11-ol + Diphosphate (R07647, EC 4.2.3.22). Catalysed by germacradienol/geosmin synthase: cyc2 (GCM10017668_55740).
(1E,4S,5E,7R)-Germacra-1(10),5-dien-11-ol <=> Geosmin. (1E,4S,5E,7R)-Germacra-1(10),5-dien-11-ol + H2O <=> Geosmin + Acetone (R09487, EC 4.1.99.16). Catalysed by germacradienol/geosmin synthase: cyc2.
trans,trans-Farnesyl diphosphate <=> (+)-epi-Isozizaene. trans,trans-Farnesyl diphosphate <=> (+)-epi-Isozizaene + Diphosphate (R07830, EC 4.2.3.37). Catalysed by epi-isozizaene synthase: cyc1 (GCM10017668_47520).
Links (+)-epi-Isozizaene and (5S)-Albaflavenol. (+)-epi-Isozizaene + 2 Reduced [2Fe-2S] ferredoxin + 2 H+ + Oxygen <=> (5S)-Albaflavenol + 2 Oxidized [2Fe-2S] ferredoxin + H2O (R08851, EC 1.14.15.39). Catalysed by epi-isozizaene 5-monooxygenase / beta-farnesene synthase: GCM10017668_47530.
Links (5S)-Albaflavenol and Albaflavenone. (5S)-Albaflavenol + 2 Reduced [2Fe-2S] ferredoxin + 2 H+ + Oxygen <=> Albaflavenone + 2 Oxidized [2Fe-2S] ferredoxin + 2 H2O (R08852, EC 1.14.15.39). Catalysed by epi-isozizaene 5-monooxygenase / beta-farnesene synthase: GCM10017668_47530.
Links (+)-epi-Isozizaene and (5R)-Albaflavenol. (+)-epi-Isozizaene + 2 Reduced [2Fe-2S] ferredoxin + 2 H+ + Oxygen <=> (5R)-Albaflavenol + 2 Oxidized [2Fe-2S] ferredoxin + H2O (R08853, EC 1.14.15.39). Catalysed by epi-isozizaene 5-monooxygenase / beta-farnesene synthase: GCM10017668_47530.
Links (5R)-Albaflavenol and Albaflavenone. (5R)-Albaflavenol + 2 Reduced [2Fe-2S] ferredoxin + 2 H+ + Oxygen <=> Albaflavenone + 2 Oxidized [2Fe-2S] ferredoxin + 2 H2O (R08854, EC 1.14.15.39). Catalysed by epi-isozizaene 5-monooxygenase / beta-farnesene synthase: GCM10017668_47530.
trans,trans-Farnesyl diphosphate <=> beta-Farnesene. trans,trans-Farnesyl diphosphate <=> beta-Farnesene + Diphosphate (R08695, EC 4.2.3.47). Catalysed by epi-isozizaene 5-monooxygenase / beta-farnesene synthase: GCM10017668_47530.
Acyl-carrier protein + Malonyl-CoA <=> Malonyl-[acyl-carrier protein]. Malonyl-CoA + Acyl-carrier protein <=> CoA + Malonyl-[acyl-carrier protein] (R01626, EC 2.3.1.39). Catalysed by [acyl-carrier-protein] S-malonyltransferase: GCM10017668_20310.
Ultra-long-chain mono-unsaturated trans-2-enoyl-[acyl-carrier protein] <=> Ultra-long-chain mono-unsaturated acyl-[acyl-carrier protein]. Ultra-long-chain mono-unsaturated acyl-[acyl-carrier protein] + NAD+ <=> Ultra-long-chain mono-unsaturated trans-2-enoyl-[acyl-carrier protein] + NADH + H+ (R13269, EC 1.3.1.118). Catalysed by meromycolic acid enoyl-[acyl-carrier protein] reductase: GCM10017668_14080.
Ultra-long-chain di-unsaturated trans-2-enoyl-[acyl-carrier protein] <=> Ultra-long-chain di-unsaturated acyl-[acyl-carrier protein]. Ultra-long-chain di-unsaturated acyl-[acyl-carrier protein] + NAD+ <=> Ultra-long-chain di-unsaturated trans-2-enoyl-[acyl-carrier protein] + NADH + H+ (R13273, EC 1.3.1.118). Catalysed by meromycolic acid enoyl-[acyl-carrier protein] reductase: GCM10017668_14080.
Propanoyl-CoA + Malonyl-CoA <=> 3,5,7,9,11,13,15,17,19-Nonaoxo-henicosanoyl-[acp]. Propanoyl-CoA + 9 Malonyl-CoA + Acyl-carrier protein <=> 3,5,7,9,11,13,15,17,19-Nonaoxo-henicosanoyl-[acp] + 9 CO2 + 9 CoA (R06644, EC 2.3.1.-). Catalysed by minimal PKS ketosynthase (KS/KS alpha): fabF; minimal PKS chain-length factor (CLF/KS beta): GCM10017668_38120; minimal PKS acyl carrier protein: GCM10017668_38130.
Acetyl-CoA <=> Malonyl-CoA. ATP + Acetyl-CoA + HCO3- <=> ADP + Orthophosphate + Malonyl-CoA (R00742, EC 6.4.1.2). Catalysed by acetyl-CoA carboxylase biotin carboxyl carrier protein: GCM10017668_05620; acetyl-CoA/propionyl-CoA/long-chain acyl-CoA carboxylase, biotin carboxylase, biotin carboxyl carrier protein: GCM10017668_44660.
Acetaldehyde <=> Acetate. Acetaldehyde + NAD+ + H2O <=> Acetate + NADH + H+ (R00710, EC 1.2.1.3). Catalysed by aldehyde dehydrogenase (NAD+): GCM10017668_12920, GCM10017668_19650, GCM10017668_38920, GCM10017668_44560, GCM10017668_68370.
Acetate <=> Acetyl-CoA. ATP + Acetate + CoA <=> AMP + Diphosphate + Acetyl-CoA (R00235, EC 6.2.1.1). Catalysed by acetyl-CoA synthetase: acsA (GCM10017668_38500), acs (GCM10017668_53870), GCM10017668_57100.
Propanoyl-CoA + Acetyl-CoA <=> 2-Methylacetoacetyl-CoA. Propanoyl-CoA + Acetyl-CoA <=> CoA + 2-Methylacetoacetyl-CoA (R00927, EC 2.3.1.16). Catalysed by acetyl-CoA acyltransferase: atoB, fadA5, GCM10017668_09040, GCM10017668_55160.
cis-beta-D-Glucosyl-2-hydroxycinnamate <=> cis-2-Hydroxycinnamate. cis-beta-D-Glucosyl-2-hydroxycinnamate + H2O <=> cis-2-Hydroxycinnamate + D-Glucose (R04998, EC 3.2.1.21). Catalysed by beta-glucosidase: GCM10017668_21820, GCM10017668_25230, GCM10017668_59650.
Acetaldehyde <=> Acetate. Acetaldehyde + NADP+ + H2O <=> Acetate + NADPH + H+ (R00711, EC 1.2.1.-). Catalysed by aldehyde dehydrogenase: GCM10017668_07300, GCM10017668_54020.
Malonyl-CoA <=> Dodecanoyl-[acyl-carrier protein]. Malonyl-CoA + Acetyl-CoA <=> Dodecanoyl-[acyl-carrier protein] (R11671). Catalysed by 3-oxoacyl-[acyl-carrier protein] reductase: GCM10017668_09190, GCM10017668_14090, GCM10017668_14280, GCM10017668_35430, GCM10017668_38150, fabG (GCM10017668_40730), fabG (GCM10017668_52380), GCM10017668_57650; [acyl-carrier-protein] S-malonyltransferase: GCM10017668_20310.
L-Aspartate <=> Oxaloacetate. L-Aspartate + 2-Oxoglutarate <=> Oxaloacetate + L-Glutamate (R00355, EC 2.6.1.1). Catalysed by aspartate aminotransferase: GCM10017668_42240.
Phosphoenolpyruvate + Glycerone <=> Pyruvate + Glycerone phosphate (R01012, EC 2.7.1.121). Catalysed by phosphoenolpyruvate---glycerone phosphotransferase subunit DhaK: GCM10017668_64960.
Glycerone phosphate <=> sn-Glycerol 1-phosphate. sn-Glycerol 1-phosphate + NAD+ <=> Glycerone phosphate + NADH + H+ (R05679, EC 1.1.1.261). Catalysed by glycerol-1-phosphate dehydrogenase [NAD(P)+]: GCM10017668_61100.
Glycerone phosphate <=> sn-Glycerol 1-phosphate. sn-Glycerol 1-phosphate + NADP+ <=> Glycerone phosphate + NADPH + H+ (R05680, EC 1.1.1.261). Catalysed by glycerol-1-phosphate dehydrogenase [NAD(P)+]: GCM10017668_61100.
Pyruvate <=> Phosphoenolpyruvate. ATP + Pyruvate <=> ADP + Phosphoenolpyruvate (R00200, EC 2.7.1.40). Catalysed by pyruvate kinase: GCM10017668_16440, GCM10017668_49300.
Pyruvate <=> Acetyl-CoA. Pyruvate + CoA + NAD+ <=> Acetyl-CoA + CO2 + NADH + H+ (R00209, EC 1.2.1.104). Catalysed by pyruvate dehydrogenase E1 component: GCM10017668_18360, GCM10017668_20190; dihydrolipoyl dehydrogenase: GCM10017668_18330; pyruvate dehydrogenase E2 component (dihydrolipoyllysine-residue acetyltransferase): GCM10017668_18340.
Pyruvate <=> Acetyl-CoA. 2 Reduced ferredoxin + Acetyl-CoA + CO2 + 2 H+ <=> 2 Oxidized ferredoxin + Pyruvate + CoA (R01196, EC 1.2.7.11). Catalysed by 2-oxoglutarate/2-oxoacid ferredoxin oxidoreductase subunit alpha: GCM10017668_41900; 2-oxoglutarate/2-oxoacid ferredoxin oxidoreductase subunit beta: GCM10017668_41890.
Oxaloacetate <=> Phosphoenolpyruvate. GTP + Oxaloacetate <=> GDP + Phosphoenolpyruvate + CO2 (R00431, EC 4.1.1.32). Catalysed by phosphoenolpyruvate carboxykinase (GTP): pckG (GCM10017668_45250).
Oxaloacetate <=> Phosphoenolpyruvate. ITP + Oxaloacetate <=> IDP + Phosphoenolpyruvate + CO2 (R00726, EC 4.1.1.32). Catalysed by phosphoenolpyruvate carboxykinase (GTP): pckG.
4-Coumarate <=> 4-Hydroxystyrene. 4-Coumarate <=> 4-Hydroxystyrene + CO2 (R02952, EC 4.1.1.102). Catalysed by flavin prenyltransferase: ubiX.
Sinapyl alcohol <=> Syringyl lignin (R03919, EC 1.11.1.21). Catalysed by catalase-peroxidase: katG (GCM10017668_02870).
(S)-4-Hydroxymandelate <=> 4-Hydroxyphenylglyoxylate. (S)-4-Hydroxymandelate + Oxygen <=> 4-Hydroxyphenylglyoxylate + Hydrogen peroxide (R06633, EC 1.1.3.46). Catalysed by 4-hydroxymandelate oxidase: GCM10017668_03330.
3-Dimethylallyl-4-hydroxybenzoate + 3-Amino-4,7-dihydroxy-8-chlorocoumarin <=> Chlorobiocic acid. 3-Amino-4,7-dihydroxy-8-chlorocoumarin + 3-Dimethylallyl-4-hydroxybenzoate <=> Chlorobiocic acid (R06776). Catalysed by 8-demethylnovobiocic acid synthase: GCM10017668_29390.
3-Dimethylallyl-4-hydroxybenzoate + 3-Amino-4,7-dihydroxycoumarin <=> 8-Demethylnovobiocic acid. ATP + 3-Dimethylallyl-4-hydroxybenzoate + 3-Amino-4,7-dihydroxycoumarin <=> AMP + Diphosphate + 8-Demethylnovobiocic acid (R10453, EC 6.3.1.15). Catalysed by 8-demethylnovobiocic acid synthase: GCM10017668_29390.
L-Tyrosine <=> 3,4-Dihydroxy-L-phenylalanine. L-Tyrosine + Oxygen <=> 3,4-Dihydroxy-L-phenylalanine + H2O (R00731, EC 1.14.18.1). Catalysed by tyrosinase: GCM10017668_24010, GCM10017668_66110.
L-Tyrosine <=> 3-(4-Hydroxyphenyl)pyruvate. L-Tyrosine + 2-Oxoglutarate <=> 3-(4-Hydroxyphenyl)pyruvate + L-Glutamate (R00734, EC 2.6.1.1, 2.6.1.9). Catalysed by aspartate aminotransferase: GCM10017668_42240; histidinol-phosphate aminotransferase: GCM10017668_14560, hisC, pat.
L-Tyrosine <=> Tyramine. L-Tyrosine <=> Tyramine + CO2 (R00736, EC 4.1.1.25). Catalysed by tyrosine decarboxylase / aspartate 1-decarboxylase: GCM10017668_02080.
Tyramine <=> Dopamine. Tyramine + Oxygen + NADH + H+ <=> Dopamine + NAD+ + H2O (R02383, EC 1.14.18.1). Catalysed by tyrosinase: GCM10017668_24010, GCM10017668_66110.
3-Methylpyrrole-2,4-dicarboxylic acid + 3-Amino-4,7-dihydroxycoumarin <=> 5-[[(4,7-Dihydroxy-2-oxo-2H-1-benzopyran-3-yl)amino]carbonyl]-4-methyl-1H-pyrrole-3-carboxylate. 3-Methylpyrrole-2,4-dicarboxylic acid + 3-Amino-4,7-dihydroxycoumarin + ATP <=> 5-[[(4,7-Dihydroxy-2-oxo-2H-1-benzopyran-3-yl)amino]carbonyl]-4-methyl-1H-pyrrole-3-carboxylate + AMP + Diphosphate (R06777). Catalysed by 8-demethylnovobiocic acid synthase: GCM10017668_29390.
5-[[(4,7-Dihydroxy-2-oxo-2H-1-benzopyran-3-yl)amino]carbonyl]-4-methyl-1H-pyrrole-3-carboxylate <=> Coumermic acid. 5-[[(4,7-Dihydroxy-2-oxo-2H-1-benzopyran-3-yl)amino]carbonyl]-4-methyl-1H-pyrrole-3-carboxylate + 3-Amino-4,7-dihydroxycoumarin + ATP + 2 S-Adenosyl-L-methionine <=> Coumermic acid + AMP + Diphosphate + 2 S-Adenosyl-L-homocysteine (R06778). Catalysed by 8-demethylnovobiocic acid synthase: GCM10017668_29390.
Coniferyl alcohol <=> Guaiacyl lignin (R02596, EC 1.11.1.21). Catalysed by catalase-peroxidase: katG.
4-Coumaryl alcohol <=> p-Hydroxyphenyl lignin (R04007, EC 1.11.1.21). Catalysed by catalase-peroxidase: katG.
all-trans-Neurosporene <=> beta-Zeacarotene (R04801, EC 5.5.1.19). Catalysed by lycopene beta-cyclase: GCM10017668_46150.
Isopentenyl diphosphate + Geranyl diphosphate <=> 2-cis,6-trans-Farnesyl diphosphate. Geranyl diphosphate + Isopentenyl diphosphate <=> 2-cis,6-trans-Farnesyl diphosphate + Diphosphate (R08528, EC 2.5.1.68). Catalysed by short-chain Z-isoprenyl diphosphate synthase: uppS (GCM10017668_45800).
Dimethylallyl diphosphate <=> tRNA containing 6-isopentenyladenosine. Dimethylallyl diphosphate + tRNA adenine <=> Diphosphate + tRNA containing 6-isopentenyladenosine (R01122, EC 2.5.1.75). Catalysed by tRNA dimethylallyltransferase: miaA (GCM10017668_52690).
Dimethylallyl diphosphate <=> 1-Hydroxy-2-methyl-2-butenyl 4-diphosphate. Dimethylallyl diphosphate + 2 Oxidized ferredoxin + H2O <=> 1-Hydroxy-2-methyl-2-butenyl 4-diphosphate + 2 Reduced ferredoxin + 2 H+ (R08210, EC 1.17.7.4). Catalysed by 4-hydroxy-3-methylbut-2-en-1-yl diphosphate reductase: ispH.
Chorismate <=> 3-[(1-Carboxyvinyl)oxy]benzoate. Chorismate <=> 3-[(1-Carboxyvinyl)oxy]benzoate + H2O (R10666, EC 4.2.1.151). Catalysed by chorismate dehydratase: mqnA (GCM10017668_40810).
3-[(1-Carboxyvinyl)oxy]benzoate <=> 6-Amino-6-deoxyfutalosine. S-Adenosyl-L-methionine + 3-[(1-Carboxyvinyl)oxy]benzoate + H2O <=> 6-Amino-6-deoxyfutalosine + L-Methionine + HCO3- (R10667, EC 2.5.1.120). Catalysed by aminodeoxyfutalosine synthase: mqnE (GCM10017668_40660).
Dehypoxanthine futalosine <=> Cyclic dehypoxanthine futalosine. Dehypoxanthine futalosine + S-Adenosyl-L-methionine <=> Cyclic dehypoxanthine futalosine + 5'-Deoxyadenosine + L-Methionine (R08588, EC 1.21.98.1). Catalysed by cyclic dehypoxanthinyl futalosine synthase: mqnC (GCM10017668_41300).
Cyclic dehypoxanthine futalosine <=> 1,4-Dihydroxy-6-naphthoate. Cyclic dehypoxanthine futalosine <=> 1,4-Dihydroxy-6-naphthoate + Glycerone (R08589, EC 4.1.99.29). Catalysed by 5,8-dihydroxy-2-naphthoate synthase: mqnD (GCM10017668_30890).
Menaquinone <=> Menaquinol. Menaquinone + H+ + NADH <=> Menaquinol + NAD+ (R02964, EC 1.6.5.2). Catalysed by NAD(P)H dehydrogenase (quinone): GCM10017668_41870.
6-Amino-6-deoxyfutalosine <=> Futalosine. 6-Amino-6-deoxyfutalosine + H2O <=> Futalosine + Ammonia (R10695, EC 3.5.4.40). Catalysed by aminodeoxyfutalosine deaminase: GCM10017668_51500.
Futalosine <=> Dehypoxanthine futalosine. Futalosine + H2O <=> Dehypoxanthine futalosine + Hypoxanthine (R08587, EC 3.2.2.26). Catalysed by futalosine hydrolase: mqnB (GCM10017668_30880).
2,3-Dihydroxybenzoate <=> Enterochelin. 6 ATP + 3 2,3-Dihydroxybenzoate + 3 L-Serine <=> Enterochelin + 6 AMP + 6 Diphosphate (R07644, EC 6.3.2.14). Catalysed by enterobactin synthetase component D / holo-[acyl-carrier protein] synthase: GCM10017668_60180.
Phylloquinol <=> Phylloquinone. Phylloquinone + NADH + H+ <=> Phylloquinol + NAD+ (R03816, EC 1.6.5.2). Catalysed by NAD(P)H dehydrogenase (quinone): GCM10017668_41870.
L-Valine <=> 3-Methyl-2-oxobutanoic acid. L-Valine + Pyruvate <=> 3-Methyl-2-oxobutanoic acid + L-Alanine (R01215, EC 2.6.1.66). Catalysed by alanine-synthesizing transaminase: GCM10017668_45370, GCM10017668_57450.
L-Valine <=> 3-Methyl-2-oxobutanoic acid. L-Valine + H2O + NAD+ <=> 3-Methyl-2-oxobutanoic acid + Ammonia + NADH + H+ (R01434, EC 1.4.1.23). Catalysed by valine dehydrogenase (NAD+): vdh (GCM10017668_33070).
2-Oxoglutarate <=> Succinyl-CoA. 2 Reduced ferredoxin + Succinyl-CoA + CO2 + 2 H+ <=> 2 Oxidized ferredoxin + 2-Oxoglutarate + CoA (R01197, EC 1.2.7.11, 1.2.7.3). Catalysed by 2-oxoglutarate/2-oxoacid ferredoxin oxidoreductase subunit alpha: GCM10017668_41900; 2-oxoglutarate/2-oxoacid ferredoxin oxidoreductase subunit beta: GCM10017668_41890.
2-Oxoglutarate <=> Succinyl-CoA. 2-Oxoglutarate + CoA + NAD+ <=> Succinyl-CoA + CO2 + NADH + H+ (R08549, EC 1.2.1.105). Catalysed by dihydrolipoyl dehydrogenase: GCM10017668_18330; multifunctional 2-oxoglutarate metabolism enzyme: kgd (GCM10017668_48040).
L-Glutamate <=> 2-Oxoglutarate. 2 L-Glutamate + NADP+ <=> L-Glutamine + 2-Oxoglutarate + NADPH + H+ (R00114, EC 1.4.1.13). Catalysed by glutamate synthase (NADPH) large chain: GCM10017668_16730; glutamate synthase (NADPH) small chain: GCM10017668_15950, gltD (GCM10017668_16720).
L-Glutamate <=> L-Glutamyl 5-phosphate. ATP + L-Glutamate <=> ADP + L-Glutamyl 5-phosphate (R00239, EC 2.7.2.11). Catalysed by glutamate 5-kinase: proB (GCM10017668_22390).
L-Glutamate <=> N-Acetyl-L-glutamate. Acetyl-CoA + L-Glutamate <=> CoA + N-Acetyl-L-glutamate (R00259, EC 2.3.1.1). Catalysed by amino-acid N-acetyltransferase: GCM10017668_39370; glutamate N-acetyltransferase / amino-acid N-acetyltransferase: argJ (GCM10017668_11560); N-acetylglutamate synthase: GCM10017668_46540.
N-Acetyl-L-glutamate <=> N-Acetyl-L-glutamate 5-phosphate. ATP + N-Acetyl-L-glutamate <=> ADP + N-Acetyl-L-glutamate 5-phosphate (R02649, EC 2.7.2.8). Catalysed by acetylglutamate kinase: argB (GCM10017668_11550), argB (GCM10017668_62350).
L-Glutamate + L-Aspartate 4-semialdehyde <=> 2-Oxoglutarate + L-2,4-Diaminobutanoate (R06977, EC 2.6.1.76). Catalysed by diaminobutyrate-2-oxoglutarate transaminase: ectB (GCM10017668_14620), GCM10017668_52770.
Links L-2,4-Diaminobutanoate and 1,3-Diaminopropane. L-2,4-Diaminobutanoate <=> 1,3-Diaminopropane + CO2 (R07650, EC 4.1.1.86). Catalysed by L-2,4-diaminobutyrate decarboxylase: GCM10017668_16480.
Uroporphyrinogen I <=> Coproporphyrinogen I. Uroporphyrinogen I <=> Coproporphyrinogen I + 4 CO2 (R04972, EC 4.1.1.37). Catalysed by uroporphyrinogen decarboxylase: hemE.
Coproporphyrinogen III <=> Coproporphyrin III. Coproporphyrinogen III + 3 Oxygen <=> Coproporphyrin III + 3 Hydrogen peroxide (R04178, EC 1.3.3.15). Catalysed by protoporphyrinogen/coproporphyrinogen III oxidase: hemY.
Protoporphyrin <=> Magnesium protoporphyrin. ATP + Protoporphyrin + Magnesium cation + H2O <=> ADP + Orthophosphate + Magnesium protoporphyrin + 2 H+ (R03877, EC 6.6.1.1). Catalysed by magnesium chelatase subunit D: GCM10017668_14470.
Heme <=> Heme O. Heme + H2O + trans,trans-Farnesyl diphosphate <=> Heme O + Diphosphate (R07411, EC 2.5.1.141). Catalysed by heme o synthase: ctaB (GCM10017668_15350).
Heme O <=> Heme A. Heme O + H2O + 2 Acceptor <=> Heme A + 2 Reduced acceptor (R07412, EC 1.17.99.9). Catalysed by heme a synthase: GCM10017668_15320.
Heme <=> Biliverdin. Heme + 6 Reduced ferredoxin + 3 Oxygen + 6 H+ <=> Biliverdin + Fe2+ + CO + 6 Oxidized ferredoxin + 3 H2O (R11579, EC 1.14.15.20). Catalysed by heme oxygenase (biliverdin-producing, ferredoxin): GCM10017668_19090.
3-Phospho-D-glycerate <=> 3-Phospho-D-glyceroyl phosphate. ATP + 3-Phospho-D-glycerate <=> ADP + 3-Phospho-D-glyceroyl phosphate (R01512, EC 2.7.2.3). Catalysed by phosphoglycerate kinase: pgk (GCM10017668_15550).
3-Phospho-D-glycerate <=> 3-Phosphonooxypyruvate. 3-Phospho-D-glycerate + NAD+ <=> 3-Phosphonooxypyruvate + NADH + H+ (R01513, EC 1.1.1.95). Catalysed by D-3-phosphoglycerate dehydrogenase / 2-oxoglutarate reductase: GCM10017668_23040, GCM10017668_50210.
L-Serine <=> Pyruvate. L-Serine <=> Pyruvate + Ammonia (R00220, EC 4.3.1.17, 4.3.1.19). Catalysed by L-serine dehydratase: sdaA (GCM10017668_49730); threonine dehydratase: GCM10017668_45010, GCM10017668_66250.
L-Serine <=> O-Phospho-L-serine. O-Phospho-L-serine + H2O <=> L-Serine + Orthophosphate (R00582, EC 3.1.3.3). Catalysed by phosphoserine phosphatase: GCM10017668_14010.
O-Phospho-L-serine <=> 3-Phosphonooxypyruvate. O-Phospho-L-serine + 2-Oxoglutarate <=> 3-Phosphonooxypyruvate + L-Glutamate (R04173, EC 2.6.1.52). Catalysed by phosphoserine aminotransferase: serC (GCM10017668_30650).
L-Serine <=> L-Cysteine. L-Serine + Hydrogen sulfide <=> L-Cysteine + H2O (R00891, EC 4.2.1.22). Catalysed by cystathionine beta-synthase: GCM10017668_27890.
L-Serine <=> L-Cystathionine. L-Serine + L-Homocysteine <=> L-Cystathionine + H2O (R01290, EC 4.2.1.22). Catalysed by cystathionine beta-synthase: GCM10017668_27890.
L-Cystathionine <=> L-Cysteine. L-Cystathionine + H2O <=> L-Cysteine + Ammonia + 2-Oxobutanoate (R01001, EC 4.4.1.1). Catalysed by cystathionine gamma-lyase: cysA (GCM10017668_34600).
L-Cystathionine <=> L-Homocysteine. L-Cystathionine + H2O <=> L-Homocysteine + Ammonia + Pyruvate (R01286, EC 4.4.1.13). Catalysed by cysteine-S-conjugate beta-lyase: GCM10017668_03840.
L-Homocysteine <=> L-Methionine. 5-Methyltetrahydrofolate + L-Homocysteine <=> Tetrahydrofolate + L-Methionine (R00946, EC 2.1.1.13). Catalysed by 5-methyltetrahydrofolate--homocysteine methyltransferase: GCM10017668_12330.
2-(2'-Methylthio)ethylmalic acid <=> 3-(2'-Methylthio)ethylmalic acid (R08620, EC 4.2.1.170). Catalysed by 3-isopropylmalate/(R)-2-methylmalate dehydratase large subunit: leuC.
2-Oxo-5-methylthiopentanoic acid <=> Homomethionine. 2-Oxo-5-methylthiopentanoic acid + L-Amino acid <=> Homomethionine + 2-Oxo acid (R08622, EC 2.6.1.-). Catalysed by branched-chain amino acid aminotransferase: ilvE, GCM10017668_11210.
L-Homocysteine <=> L-Methionine. 5-Methyltetrahydropteroyltri-L-glutamate + L-Homocysteine <=> Tetrahydropteroyltri-L-glutamate + L-Methionine (R04405, EC 2.1.1.14). Catalysed by 5-methyltetrahydropteroyltriglutamate--homocysteine methyltransferase: metE (GCM10017668_01710).
L-Homocysteine <=> L-Methionine. S-Methyl-L-methionine + L-Homocysteine <=> 2 L-Methionine (R11063, EC 2.1.1.10). Catalysed by homocysteine S-methyltransferase: mmuM (GCM10017668_56280).
D-Glycerate <=> 2-Phospho-D-glycerate. D-Glycerate + ATP <=> 2-Phospho-D-glycerate + ADP (R08572, EC 2.7.1.165). Catalysed by glycerate 2-kinase: GCM10017668_17970, GCM10017668_58260.
2-Phospho-D-glycerate <=> Phosphoenolpyruvate. 2-Phospho-D-glycerate <=> Phosphoenolpyruvate + H2O (R00658, EC 4.2.1.11). Catalysed by enolase 1/2/3: eno1 (GCM10017668_28050).
2-Phospho-D-glycerate <=> 3-Phospho-D-glycerate (R01518, EC 5.4.2.11). Catalysed by 2,3-bisphosphoglycerate-dependent phosphoglycerate mutase: gpmA (GCM10017668_31810).
Ammonia <=> L-Glutamine. L-Glutamine + H2O <=> L-Glutamate + Ammonia (R00256, EC 3.5.1.2, 6.3.5.5). Catalysed by glutaminase: glsA (GCM10017668_64650); carbamoyl-phosphate synthase large subunit: carB; carbamoyl-phosphate synthase small subunit: carA; phosphoribosylformylglycinamidine synthase subunit PurQ / glutaminase: purQ (GCM10017668_33140).
Acarbose <=> Acarbose 7IV-phosphate. ATP + Acarbose <=> ADP + Acarbose 7IV-phosphate (R11184, EC 2.7.1.187). Catalysed by acarbose 7IV-phosphotransferase: rbsK (GCM10017668_53800).
L-Proline <=> (S)-1-Pyrroline-5-carboxylate. L-Proline + NAD+ <=> (S)-1-Pyrroline-5-carboxylate + NADH + H+ (R01248, EC 1.5.1.2). Catalysed by pyrroline-5-carboxylate reductase: proC (GCM10017668_39680).
L-Proline <=> (S)-1-Pyrroline-5-carboxylate. L-Proline + NADP+ <=> (S)-1-Pyrroline-5-carboxylate + NADPH + H+ (R01251, EC 1.5.1.2). Catalysed by pyrroline-5-carboxylate reductase: proC.
L-Proline <=> (S)-1-Pyrroline-5-carboxylate. L-Proline + Quinone <=> (S)-1-Pyrroline-5-carboxylate + Hydroquinone (R01253, EC 1.5.5.2). Catalysed by proline dehydrogenase: GCM10017668_50230.
ATP + Glycerol <=> ADP + sn-Glycerol 3-phosphate (R00847, EC 2.7.1.30). Catalysed by glycerol kinase: glpK2 (GCM10017668_09750), glpK2 (GCM10017668_12360).
Links sn-Glycerol 3-phosphate and Glycerol. sn-Glycerol 3-phosphate + H2O <=> Glycerol + Orthophosphate (R00841, EC 3.1.3.21). Catalysed by glycerol-1-phosphatase: GCM10017668_13820.
Links D-Glyceraldehyde and D-Glycerate. D-Glyceraldehyde + NAD+ + H2O <=> D-Glycerate + NADH + H+ (R01752, EC 1.2.1.3). Catalysed by aldehyde dehydrogenase (NAD+): GCM10017668_12920, GCM10017668_19650, GCM10017668_38920, GCM10017668_44560, GCM10017668_68370.
